550.0 (lanl/friendlyNets): Methane metabolism
Organism: Enterobacter cloacae
6 reactions and 11 genes.
The model file names no subsystems; reactions are grouped by the subsystem or pathway that their identifiers have in BiGG, VMH, KEGG or MetaCyc, so a group may be only a fragment of its pathway.

1. ATP:D-fructose-6-phosphate 1-phosphotransferase, EC 2.7.1.11
   D-fructose-6-phosphate + ATP -> D-fructose-1,6-bisphosphate + ADP + H+  (cytosol)
   Genes: UYT29797.1 or UYT30931.1

2. D-Fructose-1,6-bisphosphate 1-phosphohydrolase, EC 3.1.3.11
   H2O + D-fructose-1,6-bisphosphate -> Phosphate + D-fructose-6-phosphate  (cytosol)
   Genes: UYT29279.1 or UYT29805.1

3. D-fructose-1,6-bisphosphate D-glyceraldehyde-3-phosphate-lyase (glycerone-phosphate-forming), EC 4.1.2.13
   D-fructose-1,6-bisphosphate <-> Glycerone-phosphate + Glyceraldehyde3-phosphate  (cytosol)
   Genes: UYT30502.1 or UYT26909.1

4. S-(hydroxymethyl)glutathione dehydrogenase, EC 1.-.-.-, 1.1.1.284
   S-(Hydroxymethyl)glutathione + NAD <-> S-Formylglutathione + NADH + H+  (cytosol)
   Genes: UYT31060.1 or UYT30413.1 or UYT30920.1

5. S-Formylglutathione hydrolase, EC 3.1.2.12
   H2O + S-Formylglutathione <-> GSH + Formate + H+  (cytosol)
   Genes: UYT26858.1 or UYT30411.1

6. S-(hydroxymethyl)glutathione synthase, EC 4.4.1.22
   GSH + Formaldehyde <-> S-(Hydroxymethyl)glutathione  (cytosol)

Genes: UYT29797.1, UYT30931.1, UYT31060.1, UYT30413.1, UYT30920.1, UYT29279.1, UYT29805.1, UYT30502.1, UYT26909.1, UYT26858.1, UYT30411.1